# Biosynthesis of secondary metabolites - Staphylococcus kloosii (part 2 of 2)
KEGG pathway skl01110
Organism: Staphylococcus kloosii (Prokaryotes > Bacteria > Bacilli > Staphylococcus)
The steps and any description are KEGG's general ones. This genome's genes are matched to them by orthology.

## Further reactions
Acetate <=> Acetyl-CoA. ATP + Acetate + CoA <=> AMP + Diphosphate + Acetyl-CoA (R00235, EC 6.2.1.1). Catalysed by acetyl-CoA synthetase: C7J89_00675, C7J89_07250.
Propanoyl-CoA + Acetyl-CoA <=> 2-Methylacetoacetyl-CoA. Propanoyl-CoA + Acetyl-CoA <=> CoA + 2-Methylacetoacetyl-CoA (R00927, EC 2.3.1.16). Catalysed by acetyl-CoA acyltransferase: C7J89_02675.
Acetaldehyde <=> Acetate. Acetaldehyde + NADP+ + H2O <=> Acetate + NADPH + H+ (R00711, EC 1.2.1.-). Catalysed by aldehyde dehydrogenase: C7J89_02760.
Malonyl-CoA <=> Dodecanoyl-[acyl-carrier protein]. Malonyl-CoA + Acetyl-CoA <=> Dodecanoyl-[acyl-carrier protein] (R11671). Catalysed by 3-oxoacyl-[acyl-carrier protein] reductase: C7J89_02700, C7J89_09385, fabG (C7J89_09665), fabG (C7J89_12775); enoyl-[acyl-carrier protein] reductase I: fabI (C7J89_10960); [acyl-carrier-protein] S-malonyltransferase: fabD.
Oxaloacetate <=> Phosphoenolpyruvate. ATP + Oxaloacetate <=> ADP + Phosphoenolpyruvate + CO2 (R00341, EC 4.1.1.49). Catalysed by phosphoenolpyruvate carboxykinase (ATP): pckA (C7J89_06995).
Phosphoenolpyruvate + Glycerone <=> Pyruvate + Glycerone phosphate (R01012, EC 2.7.1.121). Catalysed by phosphoenolpyruvate---glycerone phosphotransferase subunit DhaK: C7J89_04190, C7J89_12200.
sn-Glycerol 1-phosphate <=> Heptaprenylglyceryl phosphate. sn-Glycerol 1-phosphate + all-trans-Heptaprenyl diphosphate <=> Heptaprenylglyceryl phosphate + Diphosphate (R12699, EC 2.5.1.-). Catalysed by heptaprenylglyceryl phosphate synthase: C7J89_05960.
Heptaprenylglycerol <=> Diacetylheptaprenylglycerol. Heptaprenylglycerol + 2 Acetyl-CoA <=> Diacetylheptaprenylglycerol + 2 CoA (R12701, EC 2.3.1.-). Catalysed by heptaprenylglycerol acetyltransferase: C7J89_11685.
Pyruvate <=> Phosphoenolpyruvate. ATP + Pyruvate <=> ADP + Phosphoenolpyruvate (R00200, EC 2.7.1.40). Catalysed by pyruvate kinase: pyk (C7J89_07440).
Pyruvate <=> Acetyl-CoA. Pyruvate + CoA + NAD+ <=> Acetyl-CoA + CO2 + NADH + H+ (R00209, EC 1.2.1.104). Catalysed by pyruvate dehydrogenase E1 component subunit alpha: pdhA (C7J89_10260); pyruvate dehydrogenase E1 component subunit beta: C7J89_10255; dihydrolipoyl dehydrogenase: lpdA; pyruvate dehydrogenase E2 component (dihydrolipoyllysine-residue acetyltransferase): C7J89_10250.
Pyruvate <=> Acetyl-CoA. 2 Reduced ferredoxin + Acetyl-CoA + CO2 + 2 H+ <=> 2 Oxidized ferredoxin + Pyruvate + CoA (R01196, EC 1.2.7.11). Catalysed by 2-oxoglutarate/2-oxoacid ferredoxin oxidoreductase subunit alpha: C7J89_09340; 2-oxoglutarate/2-oxoacid ferredoxin oxidoreductase subunit beta: C7J89_09335.
L-Tyrosine <=> 3-(4-Hydroxyphenyl)pyruvate. L-Tyrosine + 2-Oxoglutarate <=> 3-(4-Hydroxyphenyl)pyruvate + L-Glutamate (R00734, EC 2.6.1.9). Catalysed by histidinol-phosphate aminotransferase: C7J89_03860, hisC.
Dimethylallyl diphosphate <=> tRNA containing 6-isopentenyladenosine. Dimethylallyl diphosphate + tRNA adenine <=> Diphosphate + tRNA containing 6-isopentenyladenosine (R01122, EC 2.5.1.75). Catalysed by tRNA dimethylallyltransferase: C7J89_09270.
Menaquinone <=> Menaquinol. Menaquinone + H+ + NADH <=> Menaquinol + NAD+ (R02964, EC 1.6.5.2). Catalysed by NAD(P)H dehydrogenase (quinone): C7J89_00915; NAD(P)H dehydrogenase (quinone): C7J89_06895.
Phylloquinol <=> Phylloquinone. Phylloquinone + NADH + H+ <=> Phylloquinol + NAD+ (R03816, EC 1.6.5.2). Catalysed by NAD(P)H dehydrogenase (quinone): C7J89_00915; NAD(P)H dehydrogenase (quinone): C7J89_06895.
(S)-2-Acetolactate <=> (R)-Acetoin. (S)-2-Acetolactate <=> (R)-Acetoin + CO2 (R02948, EC 4.1.1.5). Catalysed by acetolactate decarboxylase: budA (C7J89_03770).
Diacetyl <=> (S)-Acetoin. Diacetyl + NADH + H+ <=> (S)-Acetoin + NAD+ (R09078, EC 1.1.1.304). Catalysed by meso-butanediol dehydrogenase / (S,S)-butanediol dehydrogenase / diacetyl reductase: C7J89_00985.
2-Oxoglutarate <=> Succinyl-CoA. 2 Reduced ferredoxin + Succinyl-CoA + CO2 + 2 H+ <=> 2 Oxidized ferredoxin + 2-Oxoglutarate + CoA (R01197, EC 1.2.7.11, 1.2.7.3). Catalysed by 2-oxoglutarate/2-oxoacid ferredoxin oxidoreductase subunit alpha: C7J89_09340; 2-oxoglutarate/2-oxoacid ferredoxin oxidoreductase subunit beta: C7J89_09335.
2-Oxoglutarate <=> Succinyl-CoA. 2-Oxoglutarate + CoA + NAD+ <=> Succinyl-CoA + CO2 + NADH + H+ (R08549, EC 1.2.1.105). Catalysed by 2-oxoglutarate dehydrogenase E1 component: C7J89_08720; dihydrolipoyl dehydrogenase: lpdA; 2-oxoglutarate dehydrogenase E2 component (dihydrolipoamide succinyltransferase): sucB (C7J89_08725).
L-Glutamate <=> 2-Oxoglutarate. 2 L-Glutamate + NADP+ <=> L-Glutamine + 2-Oxoglutarate + NADPH + H+ (R00114, EC 1.4.1.13). Catalysed by glutamate synthase (NADPH) large chain: C7J89_00320; glutamate synthase (NADPH) small chain: C7J89_00315.
L-Glutamate <=> N-Acetyl-L-glutamate. Acetyl-CoA + L-Glutamate <=> CoA + N-Acetyl-L-glutamate (R00259, EC 2.3.1.1). Catalysed by glutamate N-acetyltransferase / amino-acid N-acetyltransferase: C7J89_03085.
N-Acetyl-L-glutamate <=> N-Acetyl-L-glutamate 5-phosphate. ATP + N-Acetyl-L-glutamate <=> ADP + N-Acetyl-L-glutamate 5-phosphate (R02649, EC 2.7.2.8). Catalysed by acetylglutamate kinase: argB (C7J89_03090).
Uroporphyrinogen I <=> Coproporphyrinogen I. Uroporphyrinogen I <=> Coproporphyrinogen I + 4 CO2 (R04972, EC 4.1.1.37). Catalysed by uroporphyrinogen decarboxylase: C7J89_06780.
Coproporphyrinogen III <=> Coproporphyrin III. Coproporphyrinogen III + 3 Oxygen <=> Coproporphyrin III + 3 Hydrogen peroxide (R04178, EC 1.3.3.15). Catalysed by protoporphyrinogen/coproporphyrinogen III oxidase: C7J89_06790.
Heme <=> Heme O. Heme + H2O + trans,trans-Farnesyl diphosphate <=> Heme O + Diphosphate (R07411, EC 2.5.1.141). Catalysed by heme o synthase: C7J89_10145.
Heme O <=> Heme A. Heme O + H2O + 2 Acceptor <=> Heme A + 2 Reduced acceptor (R07412, EC 1.17.99.9). Catalysed by heme a synthase: C7J89_10150.
Heme <=> 5-Oxo-delta-bilirubin. Heme + 5 Reduced acceptor + 4 Oxygen <=> 5-Oxo-delta-bilirubin + Fe2+ + Formaldehyde + 5 Acceptor + 4 H2O (R10468, EC 1.14.99.48). Catalysed by heme oxygenase (staphylobilin-producing): C7J89_05070.
3-Phospho-D-glycerate <=> 3-Phospho-D-glyceroyl phosphate. ATP + 3-Phospho-D-glycerate <=> ADP + 3-Phospho-D-glyceroyl phosphate (R01512, EC 2.7.2.3). Catalysed by phosphoglycerate kinase: pgk (C7J89_11600).
3-Phospho-D-glycerate <=> 3-Phosphonooxypyruvate. 3-Phospho-D-glycerate + NAD+ <=> 3-Phosphonooxypyruvate + NADH + H+ (R01513, EC 1.1.1.95). Catalysed by D-3-phosphoglycerate dehydrogenase / 2-oxoglutarate reductase: C7J89_07290.
L-Serine <=> Pyruvate. L-Serine <=> Pyruvate + Ammonia (R00220, EC 4.3.1.17, 4.3.1.19). Catalysed by L-serine dehydratase: sdaAA (C7J89_09695), sdaAB (C7J89_09700); threonine dehydratase: C7J89_05660.
L-Cystathionine <=> L-Cysteine. L-Cystathionine + H2O <=> L-Cysteine + Ammonia + 2-Oxobutanoate (R01001, EC 4.4.1.1). Catalysed by cystathionine gamma-lyase / homocysteine desulfhydrase: C7J89_03245.
L-Cystathionine <=> L-Homocysteine. L-Cystathionine + H2O <=> L-Homocysteine + Ammonia + Pyruvate (R01286, EC 4.4.1.13). Catalysed by cysteine-S-conjugate beta-lyase: C7J89_01240.
L-Homocysteine <=> L-Methionine. 5-Methyltetrahydrofolate + L-Homocysteine <=> Tetrahydrofolate + L-Methionine (R00946, EC 2.1.1.13). Catalysed by methionine synthase / methylenetetrahydrofolate reductase (NADH): C7J89_01245.
2-(2'-Methylthio)ethylmalic acid <=> 3-(2'-Methylthio)ethylmalic acid (R08620, EC 4.2.1.170). Catalysed by 3-isopropylmalate/(R)-2-methylmalate dehydratase large subunit: leuC.
2-Oxo-5-methylthiopentanoic acid <=> Homomethionine. 2-Oxo-5-methylthiopentanoic acid + L-Amino acid <=> Homomethionine + 2-Oxo acid (R08622, EC 2.6.1.-). Catalysed by branched-chain amino acid aminotransferase: C7J89_12670.
L-Homocysteine <=> L-Methionine. 5-Methyltetrahydropteroyltri-L-glutamate + L-Homocysteine <=> Tetrahydropteroyltri-L-glutamate + L-Methionine (R04405, EC 2.1.1.14). Catalysed by 5-methyltetrahydropteroyltriglutamate--homocysteine methyltransferase: metE (C7J89_01250).
L-Homocysteine <=> L-Methionine. S-Methyl-L-methionine + L-Homocysteine <=> 2 L-Methionine (R11063, EC 2.1.1.10). Catalysed by homocysteine S-methyltransferase: C7J89_01835.
D-Glycerate <=> 2-Phospho-D-glycerate. D-Glycerate + ATP <=> 2-Phospho-D-glycerate + ADP (R08572, EC 2.7.1.165). Catalysed by glycerate 2-kinase: C7J89_04015, C7J89_11790.
2-Phospho-D-glycerate <=> Phosphoenolpyruvate. 2-Phospho-D-glycerate <=> Phosphoenolpyruvate + H2O (R00658, EC 4.2.1.11). Catalysed by enolase 1/2/3: C7J89_11585.
2-Phospho-D-glycerate <=> 3-Phospho-D-glycerate (R01518, EC 5.4.2.11, 5.4.2.12). Catalysed by 2,3-bisphosphoglycerate-dependent phosphoglycerate mutase: C7J89_00800, gpmA (C7J89_04040); 2,3-bisphosphoglycerate-independent phosphoglycerate mutase: C7J89_11590.
Ammonia <=> L-Glutamine. L-Glutamine + H2O <=> L-Glutamate + Ammonia (R00256, EC 3.5.1.2, 6.3.5.5). Catalysed by carbamoyl-phosphate synthase large subunit: C7J89_09830; carbamoyl-phosphate synthase small subunit: C7J89_09835; phosphoribosylformylglycinamidine synthase subunit PurQ / glutaminase: C7J89_10380.
L-Proline <=> (S)-1-Pyrroline-5-carboxylate. L-Proline + NAD+ <=> (S)-1-Pyrroline-5-carboxylate + NADH + H+ (R01248, EC 1.5.1.2). Catalysed by pyrroline-5-carboxylate reductase: proC (C7J89_02255), proC (C7J89_08350).
L-Proline <=> (S)-1-Pyrroline-5-carboxylate. L-Proline + NADP+ <=> (S)-1-Pyrroline-5-carboxylate + NADPH + H+ (R01251, EC 1.5.1.2). Catalysed by pyrroline-5-carboxylate reductase: proC.
L-Proline <=> (S)-1-Pyrroline-5-carboxylate. L-Proline + Quinone <=> (S)-1-Pyrroline-5-carboxylate + Hydroquinone (R01253, EC 1.5.5.2). Catalysed by proline dehydrogenase: C7J89_07095.
ATP + Glycerol <=> ADP + sn-Glycerol 3-phosphate (R00847, EC 2.7.1.30). Catalysed by glycerol kinase: glpK (C7J89_09285).
Links Glycerol and Glycerone. Glycerol + NAD+ <=> Glycerone + NADH + H+ (R01034, EC 1.1.1.6). Catalysed by glycerol dehydrogenase: C7J89_01815.
Links D-Glyceraldehyde and D-Glycerate. D-Glyceraldehyde + NAD+ + H2O <=> D-Glycerate + NADH + H+ (R01752, EC 1.2.1.3). Catalysed by aldehyde dehydrogenase (NAD+): C7J89_02190, C7J89_05365.
Links Triacylglycerol and 1,2-Diacyl-sn-glycerol. Triacylglycerol + H2O <=> 1,2-Diacyl-sn-glycerol + Fatty acid (R02250, EC 3.1.1.3). Catalysed by triacylglycerol lipase: C7J89_00385.
Phosphatidate <=> CDP-diacylglycerol. CTP + Phosphatidate <=> Diphosphate + CDP-diacylglycerol (R01799, EC 2.7.7.41). Catalysed by phosphatidate cytidylyltransferase: C7J89_09495.
Phosphatidate <=> 1-Acyl-sn-glycerol 3-phosphate. Phosphatidate + CoA <=> 1-Acyl-sn-glycerol 3-phosphate + Acyl-CoA (R02241, EC 2.3.1.51). Catalysed by 1-acyl-sn-glycerol-3-phosphate acyltransferase: C7J89_07275.
1,2-Diacyl-sn-glycerol <=> Phosphatidate. ATP + 1,2-Diacyl-sn-glycerol <=> ADP + Phosphatidate (R02240, EC 2.7.1.107). Catalysed by diacylglycerol kinase (ATP): C7J89_05995.
ADP <=> ATP. ATP + NDP <=> ADP + Nucleoside triphosphate (R00331, EC 2.7.4.6). Catalysed by nucleoside-diphosphate kinase: C7J89_08485.
L-Ornithine <=> L-Glutamate 5-semialdehyde. L-Ornithine + 2-Oxoglutarate <=> L-Glutamate 5-semialdehyde + L-Glutamate (R00667, EC 2.6.1.13). Catalysed by ornithine--oxo-acid transaminase: rocD (C7J89_03075), C7J89_11165.
N-Acetyl-L-glutamate 5-semialdehyde <=> N-Acetyl-L-glutamate 5-phosphate. N-Acetyl-L-glutamate 5-semialdehyde + Orthophosphate + NADP+ <=> N-Acetyl-L-glutamate 5-phosphate + NADPH + H+ (R03443, EC 1.2.1.38). Catalysed by N-acetyl-gamma-glutamyl-phosphate reductase: C7J89_03080.
sn-Glycerol 3-phosphate <=> Glycerone phosphate. sn-Glycerol 3-phosphate + NAD+ <=> Glycerone phosphate + NADH + H+ (R00842, EC 1.1.1.94). Catalysed by glycerol-3-phosphate dehydrogenase (NAD(P)+): C7J89_08460.
sn-Glycerol 3-phosphate <=> Glycerone phosphate. sn-Glycerol 3-phosphate + NADP+ <=> Glycerone phosphate + NADPH + H+ (R00844, EC 1.1.1.94). Catalysed by glycerol-3-phosphate dehydrogenase (NAD(P)+): C7J89_08460.
sn-Glycerol 3-phosphate <=> Glycerone phosphate. sn-Glycerol 3-phosphate + FAD <=> Glycerone phosphate + FADH2 (R00848, EC 1.1.5.3). Catalysed by glycerol-3-phosphate dehydrogenase: C7J89_09280.
sn-Glycerol 3-phosphate <=> 1-Acyl-sn-glycerol 3-phosphate. Acyl phosphate + sn-Glycerol 3-phosphate <=> 1-Acyl-sn-glycerol 3-phosphate + Orthophosphate (R12241, EC 2.3.1.275). Catalysed by acyl phosphate:glycerol-3-phosphate acyltransferase: plsY (C7J89_09055).
D-Ribulose 5-phosphate <=> D-Xylulose 5-phosphate (R01529, EC 5.1.3.1). Catalysed by ribulose-phosphate 3-epimerase: C7J89_09725.
2-Polyprenyl-6-methoxy-1,4-benzoquinone <=> 2-Polyprenyl-3-methyl-6-methoxy-1,4-benzoquinone. 2-Polyprenyl-6-methoxy-1,4-benzoquinone + S-Adenosyl-L-methionine <=> 2-Polyprenyl-3-methyl-6-methoxy-1,4-benzoquinone + S-Adenosyl-L-homocysteine (R08774). Catalysed by demethylmenaquinone methyltransferase / 2-methoxy-6-polyprenyl-1,4-benzoquinol methylase: C7J89_08475.
D-Fructose 6-phosphate <=> D-Fructose 1,6-bisphosphate. ATP + D-Fructose 6-phosphate <=> ADP + D-Fructose 1,6-bisphosphate (R00756, EC 2.7.1.11). Catalysed by 6-phosphofructokinase 1: pfkA (C7J89_07435).
D-Fructose 1,6-bisphosphate <=> Glycerone phosphate + D-Glyceraldehyde 3-phosphate (R01068, EC 4.1.2.13). Catalysed by fructose-bisphosphate aldolase, class I: C7J89_02980; fructose-bisphosphate aldolase, class II: fba (C7J89_05350).
D-Glyceraldehyde 3-phosphate <=> Glycerone phosphate (R01015, EC 5.3.1.1). Catalysed by triosephosphate isomerase (TIM): C7J89_11595.
D-Glyceraldehyde 3-phosphate <=> 3-Phospho-D-glyceroyl phosphate. D-Glyceraldehyde 3-phosphate + Orthophosphate + NAD+ <=> 3-Phospho-D-glyceroyl phosphate + NADH + H+ (R01061, EC 1.2.1.12, 1.2.1.59). Catalysed by glyceraldehyde 3-phosphate dehydrogenase (phosphorylating): gap (C7J89_11605); glyceraldehyde-3-phosphate dehydrogenase (NAD(P)+) (phosphorylating): gap (C7J89_07485).
D-Glyceraldehyde 3-phosphate <=> 3-Phospho-D-glyceroyl phosphate. D-Glyceraldehyde 3-phosphate + Orthophosphate + NADP+ <=> 3-Phospho-D-glyceroyl phosphate + NADPH + H+ (R01063, EC 1.2.1.59). Catalysed by glyceraldehyde-3-phosphate dehydrogenase (NAD(P)+) (phosphorylating): gap.
D-Glyceraldehyde 3-phosphate + D-Fructose 6-phosphate <=> D-Erythrose 4-phosphate + D-Xylulose 5-phosphate. D-Fructose 6-phosphate + D-Glyceraldehyde 3-phosphate <=> D-Erythrose 4-phosphate + D-Xylulose 5-phosphate (R01067, EC 2.2.1.1). Catalysed by transketolase: tkt (C7J89_09110).
D-Glyceraldehyde 3-phosphate + Sedoheptulose 7-phosphate <=> D-Xylulose 5-phosphate + D-Ribose 5-phosphate. Sedoheptulose 7-phosphate + D-Glyceraldehyde 3-phosphate <=> D-Ribose 5-phosphate + D-Xylulose 5-phosphate (R01641, EC 2.2.1.1). Catalysed by transketolase: tkt.
D-Ribose 5-phosphate <=> 5-Phospho-alpha-D-ribose 1-diphosphate. ATP + D-Ribose 5-phosphate <=> AMP + 5-Phospho-alpha-D-ribose 1-diphosphate (R01049, EC 2.7.6.1). Catalysed by ribose-phosphate pyrophosphokinase: C7J89_00150.
D-Ribose 5-phosphate <=> D-Ribulose 5-phosphate (R01056, EC 5.3.1.6). Catalysed by ribose 5-phosphate isomerase A: C7J89_04410; ribose 5-phosphate isomerase B: rpiB (C7J89_04200).
D-Glyceraldehyde 3-phosphate + Sedoheptulose 7-phosphate <=> D-Erythrose 4-phosphate + D-Fructose 6-phosphate. Sedoheptulose 7-phosphate + D-Glyceraldehyde 3-phosphate <=> D-Erythrose 4-phosphate + D-Fructose 6-phosphate (R08575, EC 2.2.1.2). Catalysed by transaldolase: C7J89_07030.
D-Fructose 6-phosphate <=> D-Fructose 1,6-bisphosphate. D-Fructose 1,6-bisphosphate + H2O <=> D-Fructose 6-phosphate + Orthophosphate (R00762, EC 3.1.3.11). Catalysed by fructose-1,6-bisphosphatase III: C7J89_03735.
2-Oxoadipate <=> Glutaryl-CoA. 2-Oxoadipate + CoA + NAD+ <=> Glutaryl-CoA + CO2 + NADH + H+ (R01933, EC 1.2.1.-). Catalysed by dihydrolipoyl dehydrogenase: lpdA; 2-oxoglutarate dehydrogenase E2 component (dihydrolipoamide succinyltransferase): sucB.
Glutaryl-CoA <=> Crotonoyl-CoA. Glutaryl-CoA + Electron-transferring flavoprotein <=> Crotonoyl-CoA + Reduced electron-transferring flavoprotein + CO2 (R02488, EC 1.3.8.6). Catalysed by glutaryl-CoA dehydrogenase: C7J89_02685.
Indole <=> L-Tryptophan. L-Serine + Indole <=> L-Tryptophan + H2O (R00674, EC 4.2.1.20). Catalysed by tryptophan synthase alpha chain: C7J89_08945; tryptophan synthase beta chain: trpB.
2,3,4,5-Tetrahydrodipicolinate <=> N-Acetyl-L-2-amino-6-oxopimelate. 2,3,4,5-Tetrahydrodipicolinate + Acetyl-CoA + H2O <=> N-Acetyl-L-2-amino-6-oxopimelate + CoA (R04364, EC 2.3.1.89). Catalysed by tetrahydrodipicolinate N-acetyltransferase: dapD (C7J89_08850).
L-Arginine <=> Urea + L-Ornithine. L-Arginine + H2O <=> L-Ornithine + Urea (R00551, EC 3.5.3.1). Catalysed by arginase: rocF (C7J89_05160).
Agmatine <=> Putrescine. Agmatine + H2O <=> Putrescine + Urea (R01157, EC 3.5.3.11). Catalysed by agmatinase: C7J89_12720.
Prephenate <=> 3-(4-Hydroxyphenyl)pyruvate. Prephenate + NAD+ <=> 3-(4-Hydroxyphenyl)pyruvate + CO2 + NADH + H+ (R01728, EC 1.3.1.12). Catalysed by prephenate dehydrogenase: C7J89_08985.
Isocitrate <=> Oxalosuccinate. Isocitrate + NADP+ <=> Oxalosuccinate + NADPH + H+ (R01899, EC 1.1.1.42). Catalysed by isocitrate dehydrogenase: C7J89_07455.
Oxalosuccinate <=> 2-Oxoglutarate. Oxalosuccinate <=> 2-Oxoglutarate + CO2 (R00268, EC 1.1.1.42). Catalysed by isocitrate dehydrogenase: C7J89_07455.
(S)-Malate <=> Oxaloacetate. (S)-Malate + Quinone <=> Oxaloacetate + Hydroquinone (R00361, EC 1.1.5.4). Catalysed by malate dehydrogenase (quinone): mqo (C7J89_02300), mqo (C7J89_04270).
(S)-Malate <=> Fumarate. (S)-Malate <=> Fumarate + H2O (R01082, EC 4.2.1.2). Catalysed by fumarate hydratase, class II: fumC (C7J89_06685).
D-Glucose 1-phosphate <=> alpha-D-Glucose 6-phosphate (R00959, EC 5.4.2.2). Catalysed by phosphoglucomutase: C7J89_02290, C7J89_10445.
alpha-D-Glucose 6-phosphate <=> beta-D-Glucose 6-phosphate (R02739, EC 5.3.1.9). Catalysed by glucose-6-phosphate isomerase: C7J89_11145.
beta-D-Glucose 6-phosphate <=> D-Glucono-1,5-lactone 6-phosphate. beta-D-Glucose 6-phosphate + NADP+ <=> D-Glucono-1,5-lactone 6-phosphate + NADPH + H+ (R02736, EC 1.1.1.363, 1.1.1.49). Catalysed by glucose-6-phosphate 1-dehydrogenase: C7J89_08340.
D-Glucono-1,5-lactone 6-phosphate <=> 6-Phospho-D-gluconate. D-Glucono-1,5-lactone 6-phosphate + H2O <=> 6-Phospho-D-gluconate (R02035, EC 3.1.1.31). Catalysed by 6-phosphogluconolactonase: C7J89_05890.
6-Phospho-D-gluconate <=> D-Ribulose 5-phosphate. 6-Phospho-D-gluconate + NADP+ <=> D-Ribulose 5-phosphate + CO2 + NADPH + H+ (R01528, EC 1.1.1.44). Catalysed by 6-phosphogluconate dehydrogenase: C7J89_08320.
6-Phospho-D-gluconate <=> D-Ribulose 5-phosphate. 6-Phospho-D-gluconate + NAD+ <=> D-Ribulose 5-phosphate + CO2 + NADH + H+ (R10221, EC 1.1.1.343). Catalysed by 6-phosphogluconate dehydrogenase: C7J89_08320.
beta-D-Glucose 6-phosphate <=> D-Glucono-1,5-lactone 6-phosphate. beta-D-Glucose 6-phosphate + NAD+ <=> D-Glucono-1,5-lactone 6-phosphate + NADH + H+ (R10907, EC 1.1.1.363). Catalysed by glucose-6-phosphate 1-dehydrogenase: C7J89_08340.
alpha-D-Glucose 6-phosphate <=> beta-D-Fructose 6-phosphate (R02740, EC 5.3.1.9). Catalysed by glucose-6-phosphate isomerase: C7J89_11145.
alpha-D-Glucose 6-phosphate <=> D-Fructose 6-phosphate (R13199, EC 5.3.1.9). Catalysed by glucose-6-phosphate isomerase: C7J89_11145.
D-Glucose 1-phosphate <=> D-Glucose 6-phosphate (R08639, EC 5.4.2.2). Catalysed by phosphoglucomutase: C7J89_02290, C7J89_10445.
D-Glucose 6-phosphate <=> D-Glucose. ATP + D-Glucose <=> ADP + D-Glucose 6-phosphate (R00299, EC 2.7.1.2). Catalysed by glucokinase: C7J89_08140.
D-Gluconic acid <=> 6-Phospho-D-gluconate. ATP + D-Gluconic acid <=> ADP + 6-Phospho-D-gluconate (R01737, EC 2.7.1.12). Catalysed by gluconokinase: gntK (C7J89_03800).
D-Glucose 6-phosphate <=> D-Fructose 6-phosphate (R00771, EC 5.3.1.9). Catalysed by glucose-6-phosphate isomerase: C7J89_11145.
1D-myo-Inositol 3-phosphate <=> myo-Inositol. 1D-myo-Inositol 3-phosphate + H2O <=> myo-Inositol + Orthophosphate (R01187, EC 3.1.3.25). Catalysed by myo-inositol-1(or 4)-monophosphatase: C7J89_04550, C7J89_10190.
myo-Inositol <=> 2,4,6/3,5-Pentahydroxycyclohexanone. myo-Inositol + NAD+ <=> 2,4,6/3,5-Pentahydroxycyclohexanone + NADH + H+ (R01183, EC 1.1.1.18). Catalysed by myo-inositol 2-dehydrogenase / D-chiro-inositol 1-dehydrogenase: C7J89_01170, iolG (C7J89_01185).
L-Homoserine <=> O-Succinyl-L-homoserine. Succinyl-CoA + L-Homoserine <=> CoA + O-Succinyl-L-homoserine (R01777, EC 2.3.1.46). Catalysed by homoserine O-acetyltransferase/O-succinyltransferase: C7J89_01530.
O-Succinyl-L-homoserine <=> Succinate + L-Cystathionine. O-Succinyl-L-homoserine + L-Cysteine <=> L-Cystathionine + Succinate (R03260, EC 2.5.1.48). Catalysed by cystathionine gamma-synthase: C7J89_01235.
Succinate <=> Succinyl-CoA. ATP + Succinate + CoA <=> ADP + Orthophosphate + Succinyl-CoA (R00405, EC 6.2.1.5). Catalysed by succinyl-CoA synthetase alpha subunit: C7J89_09560; succinyl-CoA synthetase beta subunit: C7J89_09565.
Succinate <=> Fumarate. Quinone + Succinate <=> Hydroquinone + Fumarate (R02164, EC 1.3.5.1). Catalysed by succinate dehydrogenase flavoprotein subunit: C7J89_10025; succinate dehydrogenase iron-sulfur subunit: C7J89_10020; succinate dehydrogenase cytochrome b subunit: C7J89_10030.
L-Threonine <=> Glycine. L-Threonine <=> Glycine + Acetaldehyde (R00751, EC 4.1.2.48). Catalysed by threonine aldolase: C7J89_11490.
L-Threonine <=> 2-Oxobutanoate. L-Threonine <=> 2-Oxobutanoate + Ammonia (R00996, EC 4.3.1.19). Catalysed by threonine dehydratase: C7J89_05660.
Penicillin <=> 6-Aminopenicillanate. Penicillin + H2O <=> Carboxylate + 6-Aminopenicillanate (R02170, EC 3.5.1.11). Catalysed by penicillin V amidase: C7J89_12555.
Fe-coproporphyrin III <=> Coproporphyrin III. Fe-coproporphyrin III + 2 H+ <=> Coproporphyrin III + Fe2+ (R11329, EC 4.99.1.9). Catalysed by protoporphyrin/coproporphyrin ferrochelatase: hemH.
Aminofructose 6-phosphate <=> Iminoerythrose 4-phosphate. Aminofructose 6-phosphate + D-Ribose 5-phosphate <=> Iminoerythrose 4-phosphate + Sedoheptulose 7-phosphate (R06590, EC 2.2.1.1). Catalysed by transketolase: tkt.
4,4'-Diaponeurosporene <=> 4,4'-Diaponeurosporenic acid. 4,4'-Diaponeurosporene + 3 Reduced acceptor + 3 Oxygen <=> 4,4'-Diaponeurosporenic acid + 3 Acceptor + 4 H2O (R07654). Catalysed by diapolycopene oxygenase: C7J89_02350.
4,4'-Diaponeurosporene <=> 4,4'-Diapolycopene. 4,4'-Diaponeurosporene + FAD <=> 4,4'-Diapolycopene + FADH2 (R09746, EC 1.3.8.2). Catalysed by 4,4'-diapophytoene desaturase: C7J89_02360.
4,4'-Diapolycopene <=> 4,4'-Diapolycopenedial. 4,4'-Diapolycopene + 4 Reduced acceptor + 4 Oxygen <=> 4,4'-Diapolycopenedial + 4 Acceptor + 6 H2O (R09671, EC 1.14.99.44). Catalysed by diapolycopene oxygenase: C7J89_02350.
4,4'-Diapolycopenedial <=> 4,4'-Diapolycopene-4,4'-dioate. 4,4'-Diapolycopenedial + 2 H2O + 2 Acceptor <=> 4,4'-Diapolycopene-4,4'-dioate + 2 Reduced acceptor (R11914, EC 1.2.99.10). Catalysed by 4,4'-diapolycopenoate synthase / 4,4'-diaponeurosporenal dehydrogenase: C7J89_05895.
AMP <=> ADP. ATP + AMP <=> 2 ADP (R00127, EC 2.7.4.3). Catalysed by adenylate kinase: C7J89_04935.
IMP <=> 1-(5'-Phosphoribosyl)-5-formamido-4-imidazolecarboxamide. IMP + H2O <=> 1-(5'-Phosphoribosyl)-5-formamido-4-imidazolecarboxamide (R01127, EC 3.5.4.10). Catalysed by phosphoribosylaminoimidazolecarboxamide formyltransferase / IMP cyclohydrolase: purH (C7J89_10355).
IMP <=> Xanthosine 5'-phosphate. IMP + NAD+ + H2O <=> Xanthosine 5'-phosphate + NADH + H+ (R01130, EC 1.1.1.205). Catalysed by IMP dehydrogenase: C7J89_00530.
Xanthosine 5'-phosphate <=> Xanthine. Xanthosine 5'-phosphate + Diphosphate <=> Xanthine + 5-Phospho-alpha-D-ribose 1-diphosphate (R02142, EC 2.4.2.22, 2.4.2.8). Catalysed by hypoxanthine phosphoribosyltransferase: hpt (C7J89_00100); xanthine phosphoribosyltransferase: xpt (C7J89_00540).
Xanthosine 5'-phosphate <=> Xanthosine. Xanthosine 5'-phosphate + H2O <=> Xanthosine + Orthophosphate (R02719, EC 3.1.3.5). Catalysed by 5'-nucleotidase / UDP-sugar diphosphatase: C7J89_02655.
Xanthosine <=> Xanthine. Xanthosine + Orthophosphate <=> Xanthine + alpha-D-Ribose 1-phosphate (R02297, EC 2.4.2.1). Catalysed by purine-nucleoside phosphorylase: deoD (C7J89_05275).
L-Asparagine <=> L-Aspartate. L-Asparagine + H2O <=> L-Aspartate + Ammonia (R00485, EC 3.5.1.1). Catalysed by L-asparaginase: C7J89_08440.
Sulfate <=> Adenylyl sulfate. ATP + Sulfate <=> Diphosphate + Adenylyl sulfate (R00529, EC 2.7.7.4). Catalysed by sulfate adenylyltransferase: sat (C7J89_02870).
(S)-Lactate <=> Pyruvate. (S)-Lactate + NAD+ <=> Pyruvate + NADH + H+ (R00703, EC 1.1.1.27). Catalysed by L-lactate dehydrogenase: C7J89_07105, C7J89_12565.
Ethanol <=> Acetaldehyde. Ethanol + NADP+ <=> Acetaldehyde + NADPH + H+ (R00746, EC 1.1.1.2). Catalysed by alcohol dehydrogenase (NADP+): C7J89_01785.
Ethanol <=> Acetaldehyde. Ethanol + NAD+ <=> Acetaldehyde + NADH + H+ (R00754, EC 1.1.1.1). Catalysed by S-(hydroxymethyl)glutathione dehydrogenase / alcohol dehydrogenase: C7J89_01120.
5-Phosphoribosylamine <=> 5-Phospho-alpha-D-ribose 1-diphosphate. 5-Phosphoribosylamine + Diphosphate + L-Glutamate <=> L-Glutamine + 5-Phospho-alpha-D-ribose 1-diphosphate + H2O (R01072, EC 2.4.2.14). Catalysed by amidophosphoribosyltransferase: C7J89_10370.
L-Leucine <=> 4-Methyl-2-oxopentanoate. L-Leucine + 2-Oxoglutarate <=> 4-Methyl-2-oxopentanoate + L-Glutamate (R01090, EC 2.6.1.42). Catalysed by branched-chain amino acid aminotransferase: C7J89_12670.
alpha-D-Glucose <=> beta-D-Glucose (R01602, EC 5.1.3.3). Catalysed by aldose 1-epimerase: C7J89_04400.
beta-D-Glucose <=> beta-D-Glucose 6-phosphate. ATP + beta-D-Glucose <=> ADP + beta-D-Glucose 6-phosphate (R01600, EC 2.7.1.2). Catalysed by glucokinase: C7J89_08140.
Apo-[acyl-carrier protein] <=> Acyl-carrier protein. CoA + Apo-[acyl-carrier protein] <=> Adenosine 3',5'-bisphosphate + Acyl-carrier protein (R01625, EC 2.7.8.7). Catalysed by holo-[acyl-carrier protein] synthase: C7J89_05585.
alpha-D-Glucose <=> alpha-D-Glucose 6-phosphate. ATP + alpha-D-Glucose <=> ADP + alpha-D-Glucose 6-phosphate (R01786, EC 2.7.1.2). Catalysed by glucokinase: C7J89_08140.
Bilirubin beta-diglucuronide <=> D-Urobilinogen. Bilirubin beta-diglucuronide + 2 H2O + 3 Reduced acceptor <=> D-Urobilinogen + 2 D-Glucuronate + 3 Acceptor (R04979, EC 3.2.1.31). Catalysed by beta-glucuronidase: C7J89_03820.
(R,R)-Butane-2,3-diol <=> (R)-Acetoin. (R,R)-Butane-2,3-diol + NAD+ <=> (R)-Acetoin + NADH + H+ (R02946, EC 1.1.1.4). Catalysed by meso-butanediol dehydrogenase / (S,S)-butanediol dehydrogenase / diacetyl reductase: C7J89_00985.
Links (S)-2-Methylbutanoyl-CoA and CoA. (S)-2-Methylbutanoyl-CoA + Enzyme N6-(dihydrolipoyl)lysine <=> CoA + [Dihydrolipoyllysine-residue (2-methylpropanoyl)transferase] S-(2-methylbutanoyl)dihydrolipoyllysine (R03174, EC 2.3.1.168). Catalysed by 2-oxoisovalerate dehydrogenase E2 component (dihydrolipoyl transacylase): C7J89_08300.
(S,S)-Butane-2,3-diol <=> (S)-Acetoin. (S,S)-Butane-2,3-diol + NAD+ <=> (S)-Acetoin + NADH + H+ (R03707, EC 1.1.1.76). Catalysed by meso-butanediol dehydrogenase / (S,S)-butanediol dehydrogenase / diacetyl reductase: C7J89_00985.
5-Phosphoribosylamine <=> 5'-Phosphoribosylglycinamide. ATP + 5-Phosphoribosylamine + Glycine <=> ADP + Orthophosphate + 5'-Phosphoribosylglycinamide (R04144, EC 6.3.4.13). Catalysed by phosphoribosylamine---glycine ligase: C7J89_10350.
5'-Phosphoribosylglycinamide <=> 5'-Phosphoribosyl-N-formylglycinamide. 10-Formyltetrahydrofolate + 5'-Phosphoribosylglycinamide <=> Tetrahydrofolate + 5'-Phosphoribosyl-N-formylglycinamide (R04325, EC 2.1.2.2). Catalysed by phosphoribosylglycinamide formyltransferase 1: purN (C7J89_10360).
5'-Phosphoribosyl-N-formylglycinamide <=> 2-(Formamido)-N1-(5'-phosphoribosyl)acetamidine. ATP + 5'-Phosphoribosyl-N-formylglycinamide + L-Glutamine + H2O <=> ADP + Orthophosphate + 2-(Formamido)-N1-(5'-phosphoribosyl)acetamidine + L-Glutamate (R04463, EC 6.3.5.3). Catalysed by phosphoribosylformylglycinamidine synthase subunit PurS: C7J89_10385; phosphoribosylformylglycinamidine synthase subunit PurQ / glutaminase: C7J89_10380; phosphoribosylformylglycinamidine synthase subunit PurL: purL (C7J89_10375).
2-(Formamido)-N1-(5'-phosphoribosyl)acetamidine <=> Aminoimidazole ribotide. ATP + 2-(Formamido)-N1-(5'-phosphoribosyl)acetamidine <=> ADP + Orthophosphate + Aminoimidazole ribotide (R04208, EC 6.3.3.1). Catalysed by phosphoribosylformylglycinamidine cyclo-ligase: C7J89_10365.
Aminoimidazole ribotide <=> 5-Carboxyamino-1-(5-phospho-D-ribosyl)imidazole. ATP + Aminoimidazole ribotide + HCO3- <=> ADP + Orthophosphate + 5-Carboxyamino-1-(5-phospho-D-ribosyl)imidazole (R07404, EC 6.3.4.18). Catalysed by 5-(carboxyamino)imidazole ribonucleotide synthase: C7J89_10395.
5-Carboxyamino-1-(5-phospho-D-ribosyl)imidazole <=> 1-(5-Phospho-D-ribosyl)-5-amino-4-imidazolecarboxylate (R07405, EC 5.4.99.18). Catalysed by 5-(carboxyamino)imidazole ribonucleotide mutase: purE (C7J89_10400).
1-(5-Phospho-D-ribosyl)-5-amino-4-imidazolecarboxylate <=> 1-(5'-Phosphoribosyl)-5-amino-4-(N-succinocarboxamide)-imidazole. ATP + 1-(5-Phospho-D-ribosyl)-5-amino-4-imidazolecarboxylate + L-Aspartate <=> ADP + Orthophosphate + 1-(5'-Phosphoribosyl)-5-amino-4-(N-succinocarboxamide)-imidazole (R04591, EC 6.3.2.6). Catalysed by phosphoribosylaminoimidazole-succinocarboxamide synthase: C7J89_10390.
1-(5'-Phosphoribosyl)-5-amino-4-(N-succinocarboxamide)-imidazole <=> 1-(5'-Phosphoribosyl)-5-amino-4-imidazolecarboxamide. 1-(5'-Phosphoribosyl)-5-amino-4-(N-succinocarboxamide)-imidazole <=> Fumarate + 1-(5'-Phosphoribosyl)-5-amino-4-imidazolecarboxamide (R04559, EC 4.3.2.2). Catalysed by adenylosuccinate lyase: C7J89_05945.
1-(5'-Phosphoribosyl)-5-amino-4-imidazolecarboxamide <=> 1-(5'-Phosphoribosyl)-5-formamido-4-imidazolecarboxamide. 10-Formyltetrahydrofolate + 1-(5'-Phosphoribosyl)-5-amino-4-imidazolecarboxamide <=> Tetrahydrofolate + 1-(5'-Phosphoribosyl)-5-formamido-4-imidazolecarboxamide (R04560, EC 2.1.2.3). Catalysed by phosphoribosylaminoimidazolecarboxamide formyltransferase / IMP cyclohydrolase: purH.
N6-Acetyl-LL-2,6-diaminoheptanedioate <=> N-Acetyl-L-2-amino-6-oxopimelate. N6-Acetyl-LL-2,6-diaminoheptanedioate + 2-Oxoglutarate <=> N-Acetyl-L-2-amino-6-oxopimelate + L-Glutamate (R04467, EC 2.6.1.-). Catalysed by aminotransferase: C7J89_10480.
2-Octaprenyl-6-methoxy-1,4-benzoquinone <=> 2-Octaprenyl-3-methyl-6-methoxy-1,4-benzoquinone. 2-Octaprenyl-6-methoxy-1,4-benzoquinone + S-Adenosyl-L-methionine <=> 2-Octaprenyl-3-methyl-6-methoxy-1,4-benzoquinone + S-Adenosyl-L-homocysteine (R04990). Catalysed by demethylmenaquinone methyltransferase / 2-methoxy-6-polyprenyl-1,4-benzoquinol methylase: C7J89_08475.
meso-2,3-Butanediol <=> (R)-Acetoin. meso-2,3-Butanediol + NAD+ <=> (R)-Acetoin + NADH + H+ (R10505, EC 1.1.1.-). Catalysed by meso-butanediol dehydrogenase / (S,S)-butanediol dehydrogenase / diacetyl reductase: C7J89_00985.
Links Sinigrin and Sinigrin-6-phosphate. Sinigrin + Protein N(pi)-phospho-L-histidine <=> Sinigrin-6-phosphate + Protein histidine (R13791, EC 2.7.1.-). Catalysed by beta-glucoside PTS system EIICBA component: C7J89_04095.
UDP-glucose <=> D-Glucose 1-phosphate. UTP + D-Glucose 1-phosphate <=> Diphosphate + UDP-glucose (R00289, EC 2.7.7.9). Catalysed by UTP--glucose-1-phosphate uridylyltransferase: galU (C7J89_02285), galU (C7J89_11990).
D-Fructose <=> D-Fructose 6-phosphate. ATP + D-Fructose <=> ADP + D-Fructose 6-phosphate (R00760, EC 2.7.1.4). Catalysed by fructokinase: C7J89_05760.
Sucrose <=> D-Fructose. Sucrose + H2O <=> D-Fructose + D-Glucose (R00801, EC 3.2.1.20, 3.2.1.26). Catalysed by alpha-glucosidase: C7J89_02075, C7J89_08325; beta-fructofuranosidase: C7J89_05755.
(S)-3-Methyl-2-oxopentanoic acid + Enzyme N6-(lipoyl)lysine <=> [Dihydrolipoyllysine-residue (2-methylpropanoyl)transferase] S-(2-methylbutanoyl)dihydrolipoyllysine + CO2 (R04225, EC 1.2.4.4). Catalysed by 2-oxoisovalerate dehydrogenase E1 component subunit alpha: C7J89_08290; 2-oxoisovalerate dehydrogenase E1 component subunit beta: C7J89_08295.
Enzyme N6-(dihydrolipoyl)lysine + NAD+ <=> Enzyme N6-(lipoyl)lysine + NADH + H+ (R07618, EC 1.8.1.4). Catalysed by dihydrolipoyl dehydrogenase: lpdA.
Sinigrin-6-phosphate + H2O <=> Allyl isothiocyanate + Sulfate + D-Glucose 6-phosphate (R13792, EC 3.2.1.86). Catalysed by 6-phospho-beta-glucosidase: C7J89_04090.

## Other genes on the map
C7J89_05920: nitric oxide synthase [K00491; EC 1.14.14.47]
C7J89_02950: pyruvate, phosphate dikinase [K01006; EC 2.7.9.1]
C7J89_09675: phosphate acyltransferase PlsX [K03621; EC 2.3.1.274]

## Modules complete in this genome
Valine/isoleucine biosynthesis, pyruvate => valine / 2-oxobutanoate => isoleucine (M00019)
Cysteine biosynthesis, serine => cysteine (M00021)
Shikimate pathway, phosphoenolpyruvate + erythrose-4P => chorismate (M00022)
Tryptophan biosynthesis, chorismate => tryptophan (M00023)
Riboflavin biosynthesis, plants and bacteria, GTP => riboflavin/FMN/FAD (M00125)
C10-C20 isoprenoid biosynthesis, bacteria (M00364)
Menaquinone biosynthesis, chorismate (+ polyprenyl-PP) => menaquinol (M00116)
Pantothenate biosynthesis, valine/L-aspartate => pantothenate (M00119)
Threonine biosynthesis, aspartate => homoserine => threonine (M00018)
Leucine biosynthesis, 2-oxoisovalerate => 2-oxoisocaproate (M00432)
Siroheme biosynthesis, glutamyl-tRNA => siroheme (M00846)
Staphyloferrin A biosynthesis, L-ornithine => staphyloferrin A (M00876)

## Related pathways
Glycolysis / Gluconeogenesis; Citrate cycle (TCA cycle); Pentose phosphate pathway; Ascorbate and aldarate metabolism; Mycolic acid biosynthesis; Steroid biosynthesis; Ubiquinone and other terpenoid-quinone biosynthesis; Arginine biosynthesis; Purine metabolism; Alanine, aspartate and glutamate metabolism; Glycine, serine and threonine metabolism; Monobactam biosynthesis; Cysteine and methionine metabolism; Valine, leucine and isoleucine degradation; Valine, leucine and isoleucine biosynthesis; Lysine biosynthesis; Histidine metabolism; Tryptophan metabolism; Phenylalanine, tyrosine and tryptophan biosynthesis; Novobiocin biosynthesis; Cyanoamino acid metabolism; Starch and sucrose metabolism; Streptomycin biosynthesis; Glycerolipid metabolism; Glycerophospholipid metabolism; alpha-Linolenic acid metabolism; Glyoxylate and dicarboxylate metabolism; Butanoate metabolism; Riboflavin metabolism; Pantothenate and CoA biosynthesis; Porphyrin metabolism; Terpenoid backbone biosynthesis; Carotenoid biosynthesis; Sesquiterpenoid and triterpenoid biosynthesis; Biosynthesis of various siderophores; Biosynthesis of various plant secondary metabolites
